The Consensus Genome-Scale Metabolic Model of Yeast (SysBioChalmers/workshops): Reactions with no subsystem (part 1 of 10)
Organism: Saccharomyces cerevisiae S288C
1869 reactions and 389 genes.

reaction | equation | compartment | EC | gene rule | PMID
r_0006: 1,6-beta-glucan synthase | UDP-D-glucose [cytoplasm] => (1->6)-beta-D-glucan [cell envelope] + H+ [cytoplasm] + UDP [cytoplasm] | several | - | SKN1 or KRE6 | -
r_4048: carbohydrate pseudoreaction | 0.748515 (1->3)-beta-D-glucan [cell envelope] + 0.250092 (1->6)-beta-D-glucan [cell envelope] + 0.361415 glycogen [cytoplasm] + 0.71094 mannan [cytoplasm] + 0.138276 trehalose [cytoplasm] => carbohydrate [cytoplasm] | several | - | - | -
r_4041: biomass pseudoreaction | 55.3 ATP + 55.3 H2O + lipid + protein + carbohydrate + RNA + DNA + cofactor + ion => 55.3 ADP + biomass + 55.3 H+ + 55.3 phosphate | cytoplasm | - | - | -
r_0043: 3-hexaprenyl-4,5-dihydroxybenzoate hydroxylase | 3-hexaprenyl-4-hydroxybenzoic acid + 0.5 oxygen => 3-hexaprenyl-4,5-dihydroxybenzoic acid | cytoplasm | - | YAH1 or ARH1 | -
r_1100: 3-hexaprenyl-4,5-dihydroxybenzoate transport | 3-hexaprenyl-4,5-dihydroxybenzoic acid [cytoplasm] <=> 3-hexaprenyl-4,5-dihydroxybenzoic acid [mitochondrion] | several | - | - | -
r_0044: 3-hexaprenyl-4-hydroxy-5-methoxybenzoate decarboxylase | 3-hexaprenyl-4-hydroxy-5-methoxybenzoic acid + H+ => 2-hexaprenyl-6-methoxyphenol + CO2 | mitochondrion | - | PAD1 and FDC1 | -
r_0067: 4-aminobenzoate synthase | 4-amino-4-deoxychorismate => 4-aminobenzoate + H+ + pyruvate | cytoplasm | 4.1.3.38 | ABZ2 | -
r_1605: 4-aminobenzoate transport | 4-aminobenzoate [cytoplasm] <=> 4-aminobenzoate [extracellular] | several | - | - | -
r_1606: 4-aminobenzoate transport | 4-aminobenzoate [cytoplasm] <=> 4-aminobenzoate [mitochondrion] | several | - | - | -
r_1138: D-lactate/pyruvate antiport | (R)-lactate [cytoplasm] + pyruvate [mitochondrion] <=> (R)-lactate [mitochondrion] + pyruvate [cytoplasm] | several | - | - | -
r_1254: pyruvate transport | H+ [extracellular] + pyruvate [extracellular] <=> H+ [cytoplasm] + pyruvate [cytoplasm] | several | - | JEN1 | -
r_2034: pyruvate transport | H+ [cytoplasm] + pyruvate [cytoplasm] => H+ [mitochondrion] + pyruvate [mitochondrion] | several | - | (MPC1 and MPC3) or (MPC1 and MPC2) | -
r_4184: 4-hydroxy-4-methyl-2-oxoglutarate pyruvate-lyase (pyruvate-forming) | 4-hydroxy-4-methyl-2-oxoglutarate <=> 2 pyruvate | cytoplasm | 4.1.3.17, 4.1.1.3 | YER010C | -
r_4226: L-Alanine:2-oxoglutarate aminotransferase | 2-oxoglutarate + L-alanine <=> L-glutamate + pyruvate | cytoplasm | 2.6.1.2 | ALT2 | -
r_0026: 2-keto-4-methylthiobutyrate transamination | 4-methylthio-2-oxobutanoate + L-glutamate => 2-oxoglutarate + L-methionine | cytoplasm | - | BAT1 or BAT2 or ARO8 or ARO9 | -
r_1029: taurine dioxygenase | 2-oxoglutarate + oxygen + taurine => aminoacetaldehyde + CO2 + H+ + succinate + sulphite | cytoplasm | 1.14.11.- | JLP1 | -
r_0455: soluble fumarate reductase | FADH2 + fumarate <=> FAD + succinate | cytoplasm | 1.3.1.6 | FRD1 | -
r_1000: fumarate reductase (FMN) | FMNH2 + fumarate <=> FMN + succinate | cytoplasm | 1.3.1.6 | FRD1 | -
r_0441: FMN reductase | FMN + H+ + NADH => FMNH2 + NAD | cytoplasm | 1.5.1.39 | LOT6 | -
r_4273: ethylnitronate:oxygen 2-oxidoreductase (nitrite-forming) | FMNH2 + oxygen + Ethylnitronate <=> acetaldehyde + FMN + 2 H+ + H2O + Nitrite | cytoplasm | 1.13.12.16 | YJR149W | -
r_1632: acetaldehyde transport | acetaldehyde [mitochondrion] <=> acetaldehyde [cytoplasm] | several | - | - | -
r_1633: acetaldehyde transport | acetaldehyde [extracellular] <=> acetaldehyde [cytoplasm] | several | - | - | -
r_0442: FMN reductase | FMN + H+ + NADPH => FMNH2 + NADP(+) | cytoplasm | 1.5.1.39 | LOT6 | -
r_4432: FMNH2-dependent alkanesulfonate monooxygenase | FMNH2 + oxygen + 2-hydroxyethane-1-sulfonate => FMN + glycolaldehyde + H+ + H2O + sulphite | cytoplasm | 1.14.14.5 | - | -
r_4216: riboflavin-5-phosphate phosphohydrolase | FMN + H2O <=> phosphate + riboflavin | cytoplasm | 3.1.3.2 | DIA3 | -
r_2039: riboflavin transport | riboflavin [cytoplasm] => riboflavin [mitochondrion] | several | - | - | -
r_4598: cofactor pseudoreaction | 0.00019 CoA + 1e-05 FAD + 0.00265 NAD + 0.00015 NADH + 0.00057 NADP(+) + 0.0027 NADPH + 0.00099 riboflavin + 1.2e-06 TDP + 6.34e-05 THF + 1e-06 heme a => cofactor | cytoplasm | - | - | -
r_1812: glycoaldehyde transport | glycolaldehyde [cytoplasm] <=> glycolaldehyde [mitochondrion] | several | - | - | -
r_1813: glycoaldehyde transport | glycolaldehyde [extracellular] <=> glycolaldehyde [cytoplasm] | several | - | - | -
r_1267: sulfite transport | sulphite [cytoplasm] => sulphite [extracellular] | several | - | SSU1 | -
r_0321: D-arabinose 1-dehydrogenase (NADP) | D-arabinose + NADP(+) => D-arabinono-1,4-lactone + H+ + NADPH | cytoplasm | 1.1.1.117 | ARA1 | -
r_0319: D-arabinono-1,4-lactone oxidase | D-arabinono-1,4-lactone + oxygen <=> dehydro-D-arabinono-1,4-lactone + hydrogen peroxide | cytoplasm | 1.1.3.37 | ALO1 | -
r_1963: NADP(+) transport | NADP(+) [cytoplasm] <=> NADP(+) [endoplasmic reticulum] | several | - | - | -
r_3530: NADP(+) transport, cytoplasm-ER membrane | NADP(+) [cytoplasm] <=> NADP(+) [endoplasmic reticulum membrane] | several | - | - | -
r_3584: NADP(+) transport, cytoplasm-lipid particle | NADP(+) [cytoplasm] <=> NADP(+) [lipid particle] | several | - | - | -
r_4158: NADPH2:quinone oxidoreductase | H+ + NADPH + 2 quinone <=> NADP(+) + 2 1,4-benzosemiquinone | cytoplasm | 1.6.5.5 | ZTA1 | -
r_4198: Benzil reductase ((S)-benzoin forming) IRC24 (EC 1.1.1.320) (Increased recombination centers protein 24) | NADP(+) + (S)-benzoin <=> H+ + NADPH + benzil | cytoplasm | 1.1.1.320 | IRC24 | -
r_4275: Fe(II):NADP+ oxidoreductase | NADPH [cytoplasm] + 2 iron(3+) [extracellular] <=> H+ [cytoplasm] + 2 iron(2+) [cytoplasm] + NADP(+) [cytoplasm] | several | 1.16.1.7 | FRE8 or FRE2 or FRE1 or FRE4 or FRE7 or FRE3 or FRE5 | -
r_1179: iron (II) transport | iron(2+) [cytoplasm] => iron(2+) [mitochondrion] | several | - | - | -
r_4217: Fe(II):oxygen oxidoreductase; Fe2+:oxygen oxidoreductase | 4 H+ + 4 iron(2+) + oxygen <=> 2 H2O + 4 iron(3+) | mitochondrion | 1.16.3.1 | YFH1 | -
r_4276: Fe(II):NADP+ oxidoreductase | NADPH [cytoplasm] + 2 iron(3+) [vacuole] <=> H+ [cytoplasm] + 2 iron(2+) [cytoplasm] + NADP(+) [cytoplasm] | several | 1.16.1.7 | FRE6 | -
r_4599: ion pseudoreaction | 3.04e-05 iron(2+) + 0.00363 potassium + 0.00397 sodium + 0.02 sulphate + 0.00129 chloride + 0.00273 Mn(2+) + 0.000748 Zn(2+) + 0.000217 Ca(2+) + 0.00124254 Mg(2+) + 0.000659 Cu2(+) => ion | cytoplasm | - | - | -
r_4292: 4-Aminobutyraldehyde:NAD+ oxidoreductase | 4-aminobutanal + H2O + NADP(+) <=> gamma-aminobutyrate + 2 H+ + NADPH | cytoplasm | 1.2.1.3 | HFD1 | -
r_1608: 4-aminobutyrate transport | gamma-aminobutyrate [cytoplasm] <=> gamma-aminobutyrate [mitochondrion] | several | - | - | -
r_4330: Pyridoxine:NADP+ 4-oxidoreductase | NADP(+) + pyridoxine <=> H+ + NADPH + pyridoxal | cytoplasm | 1.1.1.65 | YPR127W | -
r_2025: pyridoxal kinase | ATP + pyridoxal => ADP + H+ + pyridoxal 5'-phosphate | cytoplasm | - | BUD17 | -
r_4211: D-ribose 5-phosphate,D-glyceraldehyde 3-phosphate pyridoxal 5-phosphate-lyase (glutamine-hydrolyzing) | glyceraldehyde 3-phosphate + L-glutamine + aldehydo-D-ribose 5-phosphate <=> H+ + 3 H2O + L-glutamate + phosphate + pyridoxal 5'-phosphate | cytoplasm | 4.3.3.6, 3.5.1.2 | SNO3 or SNO2 | -
r_1118: aspartate-glutamate transporter | L-aspartate [mitochondrion] + L-glutamate [cytoplasm] => L-aspartate [cytoplasm] + L-glutamate [mitochondrion] | several | - | AGC1 | -
r_1190: L-aspartate transport | H+ [extracellular] + L-aspartate [extracellular] <=> H+ [cytoplasm] + L-aspartate [cytoplasm] | several | - | AGP3 or GAP1 or DIP5 | -
r_1659: aspartate-glutamate transporter | L-aspartate [cytoplasm] + L-glutamate [peroxisome] <=> L-aspartate [peroxisome] + L-glutamate [cytoplasm] | several | - | - | -
r_1194: L-glutamate transport | L-glutamate [cytoplasm] => L-glutamate [mitochondrion] | several | - | AGC1 | -
r_1196: L-glutamate transport | H+ [extracellular] + L-glutamate [extracellular] <=> H+ [cytoplasm] + L-glutamate [cytoplasm] | several | - | AGP1 or AGP3 or GAP1 or DIP5 | -
r_1890: L-glutamate transport | L-glutamate [cytoplasm] <=> L-glutamate [nucleus] | several | - | - | -
r_4212: D-ribulose 5-phosphate,D-glyceraldehyde 3-phosphate pyridoxal 5-phosphate-lyase | D-ribulose 5-phosphate + glyceraldehyde 3-phosphate + L-glutamine <=> H+ + 3 H2O + L-glutamate + phosphate + pyridoxal 5'-phosphate | cytoplasm | 4.3.3.6, 3.5.1.2 | SNZ3 or SNZ2 | -
r_4355: 2-aminobutanoate:2-oxoglutarate aminotransferase | 2-oxobutanoate + L-glutamate <=> 2-oxoglutarate + 2-aminobutanoate | cytoplasm | 2.6.1.42 | - | -
r_1099: 2-oxoadipate and 2-oxoglutarate transport | 2-oxoadipic acid [mitochondrion] + 2-oxoglutarate [cytoplasm] <=> 2-oxoadipic acid [cytoplasm] + 2-oxoglutarate [mitochondrion] | several | - | ODC2 or ODC1 | -
r_1112: AKG transporter, mitochonrial | 2-oxoglutarate [cytoplasm] + citrate [mitochondrion] <=> 2-oxoglutarate [mitochondrion] + citrate [cytoplasm] | several | - | YHM2 | -
r_2132: oxoglutarate/malate exchange | (S)-malate [cytoplasm] + 2-oxoglutarate [mitochondrion] => (S)-malate [mitochondrion] + 2-oxoglutarate [cytoplasm] | several | - | ODC2 or ODC1 | -
r_1126: citrate transport | (S)-malate [mitochondrion] + citrate [cytoplasm] <=> (S)-malate [cytoplasm] + citrate [mitochondrion] | several | - | CTP1 | -
r_1226: malate transport | (S)-malate [cytoplasm] + phosphate [mitochondrion] => (S)-malate [mitochondrion] + phosphate [cytoplasm] | several | - | DIC1 | -
r_1652: alpha-ketoglutarate/malate transporter | (S)-malate [extracellular] + 2-oxoglutarate [cytoplasm] <=> (S)-malate [cytoplasm] + 2-oxoglutarate [extracellular] | several | - | - | -
r_1689: citrate/malate antiport | (S)-malate [cytoplasm] + citrate [peroxisome] <=> (S)-malate [peroxisome] + citrate [cytoplasm] | several | - | - | -
r_1930: malate/oxaloacetate shuttle | (S)-malate [peroxisome] + oxaloacetate [cytoplasm] <=> (S)-malate [cytoplasm] + oxaloacetate [peroxisome] | several | - | - | -
r_1901: L-malate transport | (S)-malate [extracellular] <=> (S)-malate [cytoplasm] | several | - | - | -
r_1127: citrate transport | citrate [cytoplasm] + phosphoenolpyruvate [mitochondrion] <=> citrate [mitochondrion] + phosphoenolpyruvate [cytoplasm] | several | - | CTP1 | -
r_1128: citrate transport | citrate [cytoplasm] + isocitrate [mitochondrion] <=> citrate [mitochondrion] + isocitrate [cytoplasm] | several | - | CTP1 | -
r_4262: citrate hydroxymutase | citrate <=> isocitrate | mitochondrion | 4.2.1.- | ACO2 | -
r_1688: citrate/isocitrate antiport | citrate [cytoplasm] + isocitrate [peroxisome] <=> citrate [peroxisome] + isocitrate [cytoplasm] | several | - | - | -
r_4455: Phosphoenolpyruvate transport in via proton symport | H+ [extracellular] + phosphoenolpyruvate [extracellular] <=> H+ [cytoplasm] + phosphoenolpyruvate [cytoplasm] | several | - | - | -
r_1686: citrate transport | citrate [extracellular] <=> citrate [cytoplasm] | several | - | - | -
r_1588: 2-oxoglutarate transport | 2-oxoglutarate [extracellular] <=> 2-oxoglutarate [cytoplasm] | several | - | - | -
r_1587: 2-oxoglutarate transport | 2-oxoglutarate [cytoplasm] <=> 2-oxoglutarate [nucleus] | several | - | - | -
r_1647: AKG transporter, peroxisome | 2-oxoglutarate [cytoplasm] <=> 2-oxoglutarate [peroxisome] | several | - | - | -
r_4260: Deaminated glutathione amidase (dGSH amidase) (EC 3.5.1.-) (Nitrilase homolog 1) | H2O + N-(4-oxoglutarate)-L-cysteinylglycine <=> 2-oxoglutarate + L-cysteinylglycine | cytoplasm | 3.5.1.- | NIT2 | -
r_4336: Monoamide of a dicarboxylic acid amidohydrolase | H2O + 2-Oxoglutaramate <=> 2-oxoglutarate + ammonium | cytoplasm | 3.5.1.3 | NIT3 | -
r_4570: phosphoglycerate dehydrogenase | NAD + 2-hydroxyglutarate <=> 2-oxoglutarate + H+ + NADH | cytoplasm | 1.1.1.95 | - | -
r_4572: beta-alanine:2-oxoglutarate aminotransferase | 2-oxoglutarate + beta-alanine <=> L-glutamate + 3-oxopropanoate | cytoplasm | 2.6.1.19, 2.6.1.55 | - | -
r_4573: 3-Oxopropanoate:NAD+ oxidoreductase (decarboxylating, CoA-acetylating) | CoA + NAD + 3-oxopropanoate => acetyl-CoA + CO2 + NADH | cytoplasm | 1.2.1.-, 1.2.1.18, 1.2.1.27 | - | -
r_0158: alcohol acetyltransferase (2-methylbutanol) | 2-methylbutanol + acetyl-CoA => 2-methylbutyl acetate + CoA | cytoplasm | 2.3.1.84 | ATF2 or ATF1 | -
r_1098: 2-methylbutyl transport | 2-methylbutyl acetate [cytoplasm] => 2-methylbutyl acetate [extracellular] | several | - | - | -
r_0159: alcohol acetyltransferase (ethanol) | acetyl-CoA + ethanol => CoA + ethyl acetate | cytoplasm | 2.3.1.84 | ATF2 or ATF1 | -
r_0369: ethyl acetate-hydrolyzing esterase | ethyl acetate + H2O => acetate + ethanol + H+ | cytoplasm | 3.1.-.- | IAH1 | -
r_1106: acetate transport | acetate [cytoplasm] <=> acetate [extracellular] | several | - | ADY2 | -
r_1635: acetate transport | acetate [cytoplasm] <=> acetate [nucleus] | several | - | - | -
r_4397: N-Acyl-Aliphatic-L-Amino Acid Amidohydrolase | H2O + N(alpha)-acetyl-L-methionine <=> acetate + L-methionine | cytoplasm | 3.5.1.14 | - | -
r_4569: Carboxylic ester hydrolases | acetate + H+ + Hydroquinone => H2O + 4-hydroxyphenyl acetate | cytoplasm | 3.1.1.-, 3.1.1.2 | - | -
r_1214: L-methionine transport | H+ [extracellular] + L-methionine [extracellular] <=> H+ [cytoplasm] + L-methionine [cytoplasm] | several | - | BAP2 or AGP1 or BAP3 or GNP1 or MUP1 or MUP3 or GAP1 | -
r_4186: L-methionine:thioredoxin-disulfide S-oxidoreductase | H2O + L-methionine + TRX1 disulphide <=> TRX1 + L-methionine (S)-S-oxide | cytoplasm | 1.8.4.11 | MXR1 | -
r_0550: hydrogen peroxide reductase (thioredoxin) | hydrogen peroxide + TRX1 => 2 H2O + TRX1 disulphide | cytoplasm | 1.11.1.15 | (TSA2 and TRX2) or (TSA2 and TRX1) | -
r_1991: oxidized thioredoxin transport | TRX1 disulphide [cytoplasm] <=> TRX1 disulphide [peroxisome] | several | - | - | -
r_4202: L-methionine:oxidized-thioredoxin S-oxidoreductase | H2O + L-methionine + TRX1 disulphide <=> TRX1 + L-Methionine S-oxide | cytoplasm | 1.8.4.14 | YKL069W | -
r_0970: ribonucleoside-triphosphate reductase (ATP) | ATP + TRX1 => dATP + H2O + TRX1 disulphide | cytoplasm | - | TRX2 | -
r_1723: dATP deamination | dATP + H+ + H2O => ammonium + dITP | cytoplasm | - | - | -
r_4266: Inosine triphosphate pyrophosphatase (ITPase) (Inosine triphosphatase) (EC 3.6.1.9) (Hydroxylaminopurine sensitivity protein 1) (Non-canonical purine NTP pyrophosphatase) (Non-standard purine NTP pyrophosphatase) (Nucleoside-triphosphate diphosphatase) (Nucleoside-triphosphate pyrophosphatase) (NTPase) | dATP + H2O => dAMP + diphosphate + H+ | cytoplasm | 3.6.1.9 | HAM1 | -
r_1614: 5'-nucleotidase (dAMP) | dAMP + H2O => 2'-deoxyadenosine + phosphate | cytoplasm | - | - | -
r_1729: deoxyadenylate kinase | ATP + dAMP <=> ADP + dADP | cytoplasm | - | FAP7 | -
r_1720: dADP transport | dADP [cytoplasm] <=> dADP [nucleus] | several | - | - | -
r_1725: dADP deamination | dADP + H+ + H2O => ammonium + dIDP | cytoplasm | - | - | -
r_4050: DNA pseudoreaction | 0.0036 dAMP + 0.0024 dCMP + 0.0024 dGMP + 0.0036 dTMP => DNA | cytoplasm | - | - | -
r_4335: Endopolyphosphatase (EC 3.6.1.10) (Deoxyadenosine triphosphate phosphohydrolase) (dATP phosphohydrolase) (EC 3.6.1.-) (Exopolyphosphatase) (EC 3.6.1.11) (Phosphate metabolism protein 5) | dATP + H2O => dADP + H+ + phosphate | cytoplasm | 3.6.1.10, 3.6.1.-, 3.6.1.11 | PPN1 | -
r_0971: ribonucleoside-triphosphate reductase (CTP) | CTP + TRX1 => dCTP + H2O + TRX1 disulphide | cytoplasm | - | TRX2 | -
r_0972: ribonucleoside-triphosphate reductase (GTP) | GTP + TRX1 => dGTP + H2O + TRX1 disulphide | cytoplasm | - | TRX2 | -
r_1975: nucleoside-triphosphatase (dGTP) | dGTP + H2O => dGDP + H+ + phosphate | cytoplasm | - | - | -
r_1737: dGDP transport | dGDP [cytoplasm] <=> dGDP [nucleus] | several | - | - | -
r_1974: nucleoside-diphosphatase (dGDP) | dGDP + H2O => dGMP + H+ + phosphate | cytoplasm | - | - | -
r_1616: 5'-nucleotidase (dGMP) | dGMP + H2O => 2'-deoxyguanosine + phosphate | cytoplasm | - | - | -
r_4267: 2'-Deoxyguanosine 5'-triphosphate diphosphohydrolase | dGTP + H2O => dGMP + diphosphate + H+ | cytoplasm | 3.6.1.9 | HAM1 | -
r_0973: ribonucleoside-triphosphate reductase (UTP) | UTP + TRX1 => dUTP + H2O + TRX1 disulphide | cytoplasm | - | TRX2 | -
r_2037: reduced thioredoxin transport | TRX1 [cytoplasm] <=> TRX1 [peroxisome] | several | - | - | -
r_4478: L-methionine S-oxide transport via diffusion (extracellular) | L-Methionine S-oxide [extracellular] <=> L-Methionine S-oxide [cytoplasm] | several | - | - | -
r_4440: L-methionine transport, vacuoluar | L-methionine [cytoplasm] <=> L-methionine [vacuole] | several | - | - | -
r_4156: Methionine aminopeptidase 2 (MAP 2) (MetAP 2) (EC 3.4.11.18) (Peptidase M) | H2O + Met-Ala <=> L-methionine + L-alanine | vacuole | 3.4.11.18 | MAP2 or MAP1 | -
r_4203: Vacuolar aminopeptidase 1 (EC 3.4.11.22) (Aminopeptidase yscI) (Leucine aminopeptidase IV) (LAPIV) (Lysosomal aminopeptidase III) (Polypeptidase) (Vacuolar aminopeptidase I) | H2O + Ala-Gly <=> L-alanine + L-glycine | vacuole | 3.4.11.22 | APE1 | -
r_4204: Vacuolar aminopeptidase 1 (EC 3.4.11.22) (Aminopeptidase yscI) (Leucine aminopeptidase IV) (LAPIV) (Lysosomal aminopeptidase III) (Polypeptidase) (Vacuolar aminopeptidase I) | H2O + Ala-Leu <=> L-leucine + L-alanine | vacuole | 3.4.11.22 | APE1 | -
r_4482: L-alanine transport in via proton symport | H+ [cytoplasm] + L-alanine [cytoplasm] <=> H+ [vacuole] + L-alanine [vacuole] | several | - | - | -
r_4483: Glycine transport (vacuole) | H+ [cytoplasm] + L-glycine [cytoplasm] <=> H+ [vacuole] + L-glycine [vacuole] | several | - | - | -
r_1762: ethanol transport | ethanol [cytoplasm] <=> ethanol [extracellular] | several | - | - | -
r_1763: ethanol transport, mitochondrial | ethanol [cytoplasm] <=> ethanol [mitochondrion] | several | - | - | -
r_1107: acetic ester transport | ethyl acetate [cytoplasm] => ethyl acetate [extracellular] | several | - | - | -
r_0160: alcohol acetyltransferase (isoamyl alcohol) | acetyl-CoA + isoamylol => CoA + isoamyl acetate | cytoplasm | 2.3.1.84 | ATF2 or ATF1 | -
r_0656: isoamyl acetate-hydrolyzing esterase | H2O + isoamyl acetate => acetate + H+ + isoamylol | cytoplasm | 3.1.-.- | IAH1 | -
r_1863: isoamyl alcohol transport | isoamylol [cytoplasm] <=> isoamylol [extracellular] | several | - | - | -
r_1864: isoamyl alcohol transport | isoamylol [cytoplasm] <=> isoamylol [mitochondrion] | several | - | - | -
r_1180: isoamyl acetate transport | isoamyl acetate [cytoplasm] => isoamyl acetate [extracellular] | several | - | - | -
r_0161: alcohol acetyltransferase (isobutyl alcohol) | acetyl-CoA + isobutanol => CoA + isobutyl acetate | cytoplasm | 2.3.1.84 | ATF2 or ATF1 | -
r_0657: isobutyl acetate-hydrolyzing esterase | H2O + isobutyl acetate => acetate + H+ + isobutanol | cytoplasm | 3.1.-.- | IAH1 | -
r_1868: isobutyl alcohol transport | isobutanol [cytoplasm] <=> isobutanol [extracellular] | several | - | - | -
r_1869: isobutyl alcohol transport | isobutanol [cytoplasm] <=> isobutanol [mitochondrion] | several | - | - | -
r_1181: isobutyl acetate transport | isobutyl acetate [cytoplasm] => isobutyl acetate [extracellular] | several | - | - | -
r_0162: alcohol acetyltransferase (phenylethanol alcohol) | 2-phenylethanol + acetyl-CoA => CoA + phenethyl acetate | cytoplasm | 2.3.1.84 | ATF2 or ATF1 | -
r_1243: phenethyl acetate transport | phenethyl acetate [cytoplasm] => phenethyl acetate [extracellular] | several | - | - | -
r_0992: serine O-acetyltransferase | acetyl-CoA + L-serine => CoA + O-acetyl-L-serine | cytoplasm | - | (NAT1 and NAT2 and ARD1) or (NAT1 and NAT2) | -
r_1637: acetyl-CoA transport | acetyl-CoA [cytoplasm] <=> acetyl-CoA [nucleus] | several | - | - | -
r_1739: diamine transaminase | acetyl-CoA + spermine => CoA + H+ + N(1)-acetylspermine | cytoplasm | - | PAA1 | -
r_2050: spermidine acetyltransferase | acetyl-CoA + spermidine => CoA + H+ + N(1)-acetylspermidine | cytoplasm | - | - | -
r_4340: D-amino-acid N-acetyltransferase HPA3 (DNT) (EC 2.3.1.36) (EC 2.3.1.48) (Histone and other protein acetyltransferase 3) | acetyl-CoA + [protein]-L-lysine <=> CoA + H+ + [protein]-N(6)-acetyl-L-lysine | cytoplasm | 2.3.1.36, 2.3.1.48 | HPA3 | -
r_4380: Amino-Acid N-Acetyltransferase | CoA + H+ + N-acetyl-L-cysteine <=> acetyl-CoA + L-cysteine | cytoplasm | - | - | -
r_1192: L-cystine transport | H+ [extracellular] + L-cysteine [extracellular] <=> H+ [cytoplasm] + L-cysteine [cytoplasm] | several | - | BAP2 or TAT1 or AGP1 or BAP3 or GNP1 or GAP1 or TAT2 | -
r_2070: thiazole phosphate synthesis (ribose 5-phosphate) | H+ + L-cysteine + L-glycine + O-acetyl-L-homoserine + ribose-5-phosphate => 4-methyl-5-(2-phosphonooxyethyl)thiazole + acetate + ammonium + CO2 + gamma-aminobutyrate + 3 H2O + pyruvate | cytoplasm | - | - | -
r_4248: D-serine ammonia-lyase | D-Serine <=> ammonium + pyruvate | cytoplasm | 4.3.1.18 | DSD1 | -
r_4579: pyruvate:pyruvate acetaldehydetransferase (decarboxylating); (S)-2-acetolactate pyruvate-lyase (carboxylating) | H+ + 2 pyruvate => CO2 + (2S)-2-acetolactate | cytoplasm | 2.2.1.6 | - | -
r_4580: (R)-2,3-dihydroxy-3-methylbutanoate:NADP+ oxidoreductase (isomerizing) | NADP(+) + (R)-2,3-dihydroxy-3-methylbutanoate <=> H+ + NADPH + (2S)-2-acetolactate | cytoplasm | 1.1.1.383, 1.1.1.86 | - | -
r_2071: thiazole phosphate synthesis (xylulose 5-phosphate) | D-xylulose 5-phosphate + H+ + L-cysteine + L-glycine + O-acetyl-L-homoserine => 4-methyl-5-(2-phosphonooxyethyl)thiazole + acetate + ammonium + CO2 + gamma-aminobutyrate + 3 H2O + pyruvate | cytoplasm | - | - | -
r_4214: L-cysteinylglycine dipeptidase | H2O + L-cysteinylglycine <=> L-cysteine + L-glycine | cytoplasm | 3.4.13.- | DUG1 | -
r_1173: glycine transport | H+ [extracellular] + L-glycine [extracellular] <=> H+ [cytoplasm] + L-glycine [cytoplasm] | several | - | AGP1 or GAP1 or TAT2 or PUT4 or DIP5 | -
r_1811: glycine transport | L-glycine [cytoplasm] <=> L-glycine [mitochondrion] | several | - | - | -
r_4215: Cys-Gly metallodipeptidase DUG1 (EC 3.4.13.-) (Deficient in utilization of glutathione protein 1) (GSH degradosomal complex subunit DUG1) | H2O + R-S-Cysteinylglycine <=> L-glycine + S-Substituted L-cysteine | cytoplasm | 3.4.13.- | DUG1 | -
r_4218: D-aminoacyl-tRNA deacylase (DTD) (EC 3.1.1.96) (D-tyrosyl-tRNA(Tyr) deacylase) (Gly-tRNA(Ala) deacylase) (EC 3.1.1.-) | H2O + Glycyl-tRNA(Ala) <=> L-glycine + tRNA(Ala) | cytoplasm | 3.1.1.96, 3.1.1.- | DTD1 | -
r_4252: Thiamine thiazole synthase (Thiazole biosynthetic enzyme) | L-glycine + NAD + Sulfur donor <=> 3 H2O + nicotinamide + ADP-5-ethyl-4-methylthiazole-2-carboxylate | cytoplasm | - | THI4 | -
r_0782: nicotinamide N-methyltransferase | nicotinamide + S-adenosyl-L-methionine => 1-methylnicotinamide + S-adenosyl-L-homocysteine | cytoplasm | 2.1.1.- | NNT1 | -
r_2042: S-adenosyl-L-homocysteine transport | S-adenosyl-L-homocysteine [cytoplasm] <=> S-adenosyl-L-homocysteine [mitochondrion] | several | - | - | -
r_3548: S-adenosyl-L-homocysteine transport, cytoplasm-ER membrane | S-adenosyl-L-homocysteine [cytoplasm] <=> S-adenosyl-L-homocysteine [endoplasmic reticulum membrane] | several | - | - | -
r_4192: Cytochrome c lysine N-methyltransferase 1 (EC 2.1.1.59) | S-adenosyl-L-methionine + [cytochrome c]-L-lysine <=> H+ + S-adenosyl-L-homocysteine + [cytochrome c]-N6-methyl-L-lysine | cytoplasm | 2.1.1.59 | CTM1 | -
r_4233: S-Adenosyl-L-methionine:protein-C-terminal-S-farnesyl-L-cysteine O-methyltransferase | S-adenosyl-L-methionine + Protein C-terminal S-farnesyl-L-cysteine <=> S-adenosyl-L-homocysteine + Protein C-terminal S-farnesyl-L-cysteine methyl ester | cytoplasm | 2.1.1.100 | STE14 | -
r_4312: S-adenosyl-L-methionine:carnosine N-methyltransferase | S-adenosyl-L-methionine + carnosine <=> H+ + S-adenosyl-L-homocysteine + anserine | cytoplasm | 2.1.1.22 | YNL092W | -
r_1966: nicotinamide diffusion | nicotinamide [cytoplasm] <=> nicotinamide [nucleus] | several | - | - | -
r_4574: 3-Oxopropanoate:NADP+ oxidoreductase (decarboxylating, CoA-acetylating) | CoA + NADP(+) + 3-oxopropanoate => acetyl-CoA + CO2 + NADPH | cytoplasm | 1.2.1.-, 1.2.1.18 | - | -
r_4575: 3-oxopropanoate carboxy-lyase | H+ + 3-oxopropanoate => acetaldehyde + CO2 | cytoplasm | 4.1.1.-, 4.2.1.155 | - | -
r_4261: Deaminated glutathione amidase (dGSH amidase) (EC 3.5.1.-) (Nitrilase homolog 1) | H2O + N-(4-oxoglutarate)-L-cysteinylglycine <=> 2-oxoglutarate + L-cysteinylglycine | mitochondrion | 3.5.1.- | NIT2 | -
r_4356: 2-aminobutyrate transport | H+ [extracellular] + 2-aminobutanoate [extracellular] <=> H+ [cytoplasm] + 2-aminobutanoate [cytoplasm] | several | - | - | -
r_4490: Xylitol:NADP+ 4-oxidoreductase (L-xylulose-forming) | H+ + NADPH + L-xylulose <=> NADP(+) + xylitol | cytoplasm | 1.1.1.10 | - | -
r_4576: (R)-2,3-Dihydroxy-3-methylbutanoate:NADP+ oxidoreductase (isomerizing) | NADP(+) + (R)-2,3-dihydroxy-3-methylbutanoate <=> H+ + NADPH + 3-hydroxy-3-methyl-2-oxobutanoate | cytoplasm | 1.1.1.86 | - | -
r_2105: xylitol transport | xylitol [extracellular] <=> xylitol [cytoplasm] | several | - | - | -
r_1264: succinate transport | phosphate [mitochondrion] + succinate [cytoplasm] => phosphate [cytoplasm] + succinate [mitochondrion] | several | - | DIC1 | -
r_0454: fumarate reductase | FADH2 + fumarate <=> FAD + succinate | mitochondrion | 1.3.1.6 | FRD1 | -
r_4264: succinate:NAD+ oxidoreductase | NAD + succinate <=> fumarate + H+ + NADH | mitochondrion | 1.3.1.6 | OSM1 | -
r_1265: succinate-fumarate transport | fumarate [mitochondrion] + succinate [cytoplasm] => fumarate [cytoplasm] + succinate [mitochondrion] | several | - | SFC1 | -
r_1796: formate transport | fumarate [extracellular] <=> fumarate [cytoplasm] | several | - | - | -
r_2057: succinate transport | succinate [extracellular] <=> succinate [cytoplasm] | several | - | - | -
r_4274: O-Succinyl-L-homoserine succinate-lyase (deaminating; 2-oxobutanoate-forming) | H2O + O-succinyl-L-homoserine <=> 2-oxobutanoate + ammonium + H+ + succinate | cytoplasm | 2.5.1.48 | HSU1 or YML082W | -
r_1585: 2-oxobutanoate transporter | 2-oxobutanoate [cytoplasm] <=> 2-oxobutanoate [mitochondrion] | several | - | - | -
r_4484: O4-succinyl-L-homoserine:hydrogen sulfide S-(3-amino-3-carboxypropyl)transferase; O-succinyl-L-homoserine succinate-lyase (adding hydrogen sulfide) | hydrogen sulfide + O-succinyl-L-homoserine <=> L-homocysteine + succinate | cytoplasm | 2.5.1.-, 2.5.1.48 | STR2 or HSU1 or YML082W | -
r_0070: 4-hydroxybenzoate formation | 4-hydroxybenzoyl-CoA + H2O => 4-hydroxybenzoate + CoA + H+ | mitochondrion | - | - | -
r_1611: 4-hydroxybenzoate transport | 4-hydroxybenzoate [cytoplasm] <=> 4-hydroxybenzoate [mitochondrion] | several | - | - | -
r_0073: 4PP-IP5 depyrophosphorylation to IP6 | 4-diphospho-1D-myo-inositol pentakisphosphate + H2O <=> 2 H+ + myo-inositol hexakisphosphate + phosphate | cytoplasm | 2.7.4.21, 2.7.4.24, 3.6.1.52, 3.6.1.60 | VIP1 or DDP1 | -
r_0092: 6PP-IP5 depyrophosphorylation to IP6 | 6-diphospho-1D-myo-inositol pentakisphosphate + H2O <=> 2 H+ + myo-inositol hexakisphosphate + phosphate | cytoplasm | 2.7.4.21, 2.7.4.24, 3.6.1.52, 3.6.1.60 | VIP1 or DDP1 | -
r_1849: inositol hexakisphosphate transport | myo-inositol hexakisphosphate [cytoplasm] <=> myo-inositol hexakisphosphate [nucleus] | several | - | - | -
r_4452: myo-inositol phosphate transport via diffusion (extracellular to periplasm) | myo-inositol hexakisphosphate [extracellular] <=> myo-inositol hexakisphosphate [cytoplasm] | several | - | - | -
r_0082: 5-diphosphoinositol-1,2,3,4,6-pentakisphosphate diphosphohydrolase | 5-diphospho-1D-myo-inositol pentakisphosphate + H2O => 2 H+ + myo-inositol hexakisphosphate + phosphate | cytoplasm | 3.6.1.52, 3.6.1.60 | DDP1 | -
r_0087: 5-methylthioribose-1-phosphate isomerase | S-methyl-5-thio-alpha-D-ribose 1-phosphate <=> S-methyl-5-thio-D-ribulose 1-phosphate | cytoplasm | - | MRI1 | -
r_0086: 5-methylthio-5-deoxy-D-ribulose 1-phosphate dehydratase | S-methyl-5-thio-D-ribulose 1-phosphate => 5-(methylsulfanyl)-2,3-dioxopentyl phosphate + H2O | cytoplasm | - | MDE1 | -
r_0088: 5PP-IP5 pyrophosphorylation to 4,5-PP2-IP4 | 5-diphospho-1D-myo-inositol pentakisphosphate + 2 H+ + phosphate <=> 4,5-bis(diphospho)-1D-myo-inositol tetrakisphosphate + H2O | cytoplasm | 2.7.4.21, 2.7.4.24 | VIP1 | -
r_0089: 5PP-IP5 pyrophosphorylation to 5,6-PP2-IP4 | 5-diphospho-1D-myo-inositol pentakisphosphate + 2 H+ + phosphate <=> 5,6-bis(diphospho)-1D-myo-inositol tetrakisphosphate + H2O | cytoplasm | 2.7.4.21, 2.7.4.24 | VIP1 | -
r_0357: diphosphoinositol-1,3,4,6-tetrakisphosphate diphosphohydrolase | 5,6-bis(diphospho)-1D-myo-inositol tetrakisphosphate + 3 H2O => 6 H+ + myo-inositol 1,3,4,5,6-pentakisphosphate + 3 phosphate | cytoplasm | 3.6.1.52, 3.6.1.60 | DDP1 | -
r_1560: 1D-myo-inositol 1,3,4,5,6-pentakisphosphate diffusion | myo-inositol 1,3,4,5,6-pentakisphosphate [cytoplasm] <=> myo-inositol 1,3,4,5,6-pentakisphosphate [nucleus] | several | - | - | -
r_0119: acyl carrier protein synthase | CoA + H2O => adenosine 3',5'-bismonophosphate + 2 H+ + pantetheine 4'-phosphate | mitochondrion | 2.7.8.7 | PPT2 | -
r_1642: adenosine 3',5'-bisphosphate transport | adenosine 3',5'-bismonophosphate [cytoplasm] <=> adenosine 3',5'-bismonophosphate [mitochondrion] | several | - | - | -
r_1996: panthetheine 4'-phosphate transport | pantetheine 4'-phosphate [cytoplasm] <=> pantetheine 4'-phosphate [mitochondrion] | several | - | - | -
r_1997: panthetheine-phosphate adenylyltransferase | ATP + H+ + pantetheine 4'-phosphate => 3'-dephospho-CoA + diphosphate | mitochondrion | - | - | -
r_0461: geranylgeranyltranstransferase | geranylgeranyl diphosphate + isopentenyl diphosphate => diphosphate + pentaprenyl diphosphate | cytoplasm | - | - | -
r_1242: pentaprenyl diphosphate transport | pentaprenyl diphosphate [cytoplasm] <=> pentaprenyl diphosphate [mitochondrion] | several | - | - | -
r_0484: glutathione peroxidase, mitochondria | 2 glutathione + hydrogen peroxide <=> glutathione disulfide + 2 H2O | mitochondrion | - | GRX5 | -
r_0500: glycine C-acetyltransferase | CoA + L-2-amino-3-oxobutanoate => acetyl-CoA + L-glycine | cytoplasm | - | - | -
r_0530: heme O monooxygenase | heme o + NADH + oxygen => H2O + heme a + NAD | mitochondrion | 1.18.1.6 | COX15 or (ARH1 and YAH1) | -
r_4040: heme a transport | heme a [mitochondrion] <=> heme a [cytoplasm] | several | - | - | -
r_0551: hydrogen peroxide reductase (thioredoxin) | hydrogen peroxide + TRX1 => 2 H2O + TRX1 disulphide | mitochondrion | 1.11.1.15 | PRX1 and TRX3 | -
r_0680: L-asparaginase | H2O + L-asparagine => ammonium + L-aspartate | extracellular | 3.5.1.1 | ASP3-1 or ASP3-2 or ASP3-3 or ASP3-4 | -
r_0696: lactaldehyde dehydrogenase | (S)-lactaldehyde + H2O + NAD => (S)-lactate + 2 H+ + NADH | cytoplasm | - | GRE2 | -
r_1206: L-lactate transport | (S)-lactate [cytoplasm] <=> (S)-lactate [mitochondrion] | several | - | JEN1 | -
r_0703: leukotriene A4 hydrolase | H2O + leukotriene A4 <=> (5S,6S)-di-HETE | cytoplasm | 3.3.2.6 | LAP2 | -
r_0704: leukotriene A4 hydrolase | H2O + leukotriene A4 <=> (5S,6S)-di-HETE | nucleus | 3.3.2.6 | LAP2 | -
r_0705: leukotriene A4 hydrolase | H2O + leukotriene A4 <=> Delta(6)-trans,Delta(8)-cis-leukotriene B4 | cytoplasm | 3.3.2.6 | LAP2 | -
r_0706: leukotriene A4 hydrolase | H2O + leukotriene A4 <=> Delta(6)-trans,Delta(8)-cis-leukotriene B4 | nucleus | 3.3.2.6 | LAP2 | -
r_0707: leukotriene A4 hydrolase | H2O + leukotriene A4 <=> leukotriene B4 | cytoplasm | 3.3.2.6 | LAP2 | -
r_0708: leukotriene A4 hydrolase | H2O + leukotriene A4 <=> leukotriene B4 | nucleus | 3.3.2.6 | LAP2 | -
r_0770: NADH dehydrogenase, cytosolic/mitochondrial | H+ [cytoplasm] + NADH [cytoplasm] + ubiquinone-6 [mitochondrion] => NAD [cytoplasm] + ubiquinol-6 [mitochondrion] | several | 1.6.5.9 | NDE2 or NDE1 | -
r_0773: NADH:ubiquinone oxidoreductase | H+ + NADH + ubiquinone-6 => NAD + ubiquinol-6 | mitochondrion | 1.6.5.9 | NDI1 | -
r_0791: nucleoside diphosphatase | H2O + UDP => H+ + phosphate + UMP | Golgi | 3.6.1.42 | GDA1 | -
r_0810: nucleoside-diphosphatase (GDP), Golgi | GDP + H2O => GMP + H+ + phosphate | Golgi | 3.6.1.42 | GDA1 | -
r_1165: GDP-mannose antiport | GDP-alpha-D-mannose [cytoplasm] + GMP [Golgi] => GDP-alpha-D-mannose [Golgi] + GMP [cytoplasm] | several | - | VRG4 | -
r_0747: MIPC synthase | GDP-alpha-D-mannose + inositol-P-ceramide A (C24) => GDP + mannosylinositol phosphorylceramide A (C24) | Golgi | 2.-.-.-, 2.4.-.- | (CSG2 and CSH1) or (CSG2 and SUR1) | -
r_3348: inositolphosphotransferase (PI (1-16:0, 2-16:1) MIPC-A (C24)) | mannosylinositol phosphorylceramide A (C24) [Golgi] + 1-phosphatidyl-1D-myo-inositol (1-16:0, 2-16:1) [Golgi membrane] => inositol phosphomannosylinositol phosphoceramide A (C24) [Golgi] + diglyceride (1-16:0, 2-16:1) [Golgi membrane] | several | 2.-.-.- | IPT1 | -
r_1479: inositol phosphomannosylinositol phosphoceramide A (C24) [Golgi] SLIME rxn | inositol phosphomannosylinositol phosphoceramide A (C24) [Golgi] => 1.29853 inositol phosphomannosylinositol phosphoceramide backbone [Golgi] + 0.284483 C18:0 chain [cytoplasm] + 0.368644 C24:0 chain [cytoplasm] | several | - | - | -
r_4052: inositol phosphomannosylinositol phosphoceramide transport | inositol phosphomannosylinositol phosphoceramide backbone [Golgi] => inositol phosphomannosylinositol phosphoceramide backbone [cytoplasm] | several | - | - | -
r_4065: lipid chain pseudoreaction | 0.00808584 C16:0 chain + 0.0237302 C16:1 chain + 0.00226632 C18:0 chain + 0.00870664 C18:1 chain => lipid chain | cytoplasm | - | - | -
r_2108: lipid pseudoreaction - merge | lipid backbone + lipid chain => lipid | cytoplasm | - | - | -
r_1920: M(IP)2C transport | inositol phosphomannosylinositol phosphoceramide A (C24) [Golgi] <=> inositol phosphomannosylinositol phosphoceramide A (C24) [endoplasmic reticulum] | several | - | - | -
r_3789: diglyceride (1-16:0, 2-16:1) transport, ER membrane-Golgi membrane | diglyceride (1-16:0, 2-16:1) [endoplasmic reticulum membrane] <=> diglyceride (1-16:0, 2-16:1) [Golgi membrane] | several | - | - | -
r_3349: inositolphosphotransferase (PI (1-16:1, 2-16:1) MIPC-A (C24)) | mannosylinositol phosphorylceramide A (C24) [Golgi] + 1-phosphatidyl-1D-myo-inositol (1-16:1, 2-16:1) [Golgi membrane] => inositol phosphomannosylinositol phosphoceramide A (C24) [Golgi] + diglyceride (1-16:1, 2-16:1) [Golgi membrane] | several | 2.-.-.- | IPT1 | -
r_3790: diglyceride (1-16:1, 2-16:1) transport, ER membrane-Golgi membrane | diglyceride (1-16:1, 2-16:1) [endoplasmic reticulum membrane] <=> diglyceride (1-16:1, 2-16:1) [Golgi membrane] | several | - | - | -
r_3350: inositolphosphotransferase (PI (1-18:0, 2-16:1) MIPC-A (C24)) | mannosylinositol phosphorylceramide A (C24) [Golgi] + 1-phosphatidyl-1D-myo-inositol (1-18:0, 2-16:1) [Golgi membrane] => inositol phosphomannosylinositol phosphoceramide A (C24) [Golgi] + diglyceride (1-18:0, 2-16:1) [Golgi membrane] | several | 2.-.-.- | IPT1 | -
r_3791: diglyceride (1-18:0, 2-16:1) transport, ER membrane-Golgi membrane | diglyceride (1-18:0, 2-16:1) [endoplasmic reticulum membrane] <=> diglyceride (1-18:0, 2-16:1) [Golgi membrane] | several | - | - | -
r_3351: inositolphosphotransferase (PI (1-18:1, 2-16:1) MIPC-A (C24)) | mannosylinositol phosphorylceramide A (C24) [Golgi] + 1-phosphatidyl-1D-myo-inositol (1-18:1, 2-16:1) [Golgi membrane] => inositol phosphomannosylinositol phosphoceramide A (C24) [Golgi] + diglyceride (1-18:1, 2-16:1) [Golgi membrane] | several | 2.-.-.- | IPT1 | -
r_3792: diglyceride (1-18:1, 2-16:1) transport, ER membrane-Golgi membrane | diglyceride (1-18:1, 2-16:1) [endoplasmic reticulum membrane] <=> diglyceride (1-18:1, 2-16:1) [Golgi membrane] | several | - | - | -
r_3352: inositolphosphotransferase (PI (1-16:0, 2-18:1) MIPC-A (C24)) | mannosylinositol phosphorylceramide A (C24) [Golgi] + 1-phosphatidyl-1D-myo-inositol (1-16:0, 2-18:1) [Golgi membrane] => inositol phosphomannosylinositol phosphoceramide A (C24) [Golgi] + diglyceride (1-16:0, 2-18:1) [Golgi membrane] | several | 2.-.-.- | IPT1 | -
r_3793: diglyceride (1-16:0, 2-18:1) transport, ER membrane-Golgi membrane | diglyceride (1-16:0, 2-18:1) [endoplasmic reticulum membrane] <=> diglyceride (1-16:0, 2-18:1) [Golgi membrane] | several | - | - | -
r_3353: inositolphosphotransferase (PI (1-16:1, 2-18:1) MIPC-A (C24)) | mannosylinositol phosphorylceramide A (C24) [Golgi] + 1-phosphatidyl-1D-myo-inositol (1-16:1, 2-18:1) [Golgi membrane] => inositol phosphomannosylinositol phosphoceramide A (C24) [Golgi] + diglyceride (1-16:1, 2-18:1) [Golgi membrane] | several | 2.-.-.- | IPT1 | -
r_3794: diglyceride (1-16:1, 2-18:1) transport, ER membrane-Golgi membrane | diglyceride (1-16:1, 2-18:1) [endoplasmic reticulum membrane] <=> diglyceride (1-16:1, 2-18:1) [Golgi membrane] | several | - | - | -
r_3354: inositolphosphotransferase (PI (1-18:0, 2-18:1) MIPC-A (C24)) | mannosylinositol phosphorylceramide A (C24) [Golgi] + 1-phosphatidyl-1D-myo-inositol (1-18:0, 2-18:1) [Golgi membrane] => inositol phosphomannosylinositol phosphoceramide A (C24) [Golgi] + diglyceride (1-18:0, 2-18:1) [Golgi membrane] | several | 2.-.-.- | IPT1 | -
r_3795: diglyceride (1-18:0, 2-18:1) transport, ER membrane-Golgi membrane | diglyceride (1-18:0, 2-18:1) [endoplasmic reticulum membrane] <=> diglyceride (1-18:0, 2-18:1) [Golgi membrane] | several | - | - | -